One subsystem of AGORA2 Clostridium clostridioforme 90B1, a genome-scale metabolic model of Clostridium clostridioforme 90B1, version 2.01: 3 reactions and 1 gene.

1. 3-Hydroxy-OPC4-CoA :NAD+ Oxidoreductase
   3-Hydroxy-OPC4-CoA + NAD+ ⇌ 3-Oxo-OPC4-CoA + H+ + NADH  (cytosol)
   Genes: HMPREF1086_RS15215

2. 3-Hydroxy-OPC6-CoA:NAD+ Oxidoreductase
   3-Hydroxy-OPC6-CoA + NAD+ ⇌ 3-Oxo-OPC6-CoA + H+ + NADH  (cytosol)
   Genes: HMPREF1086_RS15215

3. 3-Hydroxy-OPC8-CoA:NAD+ Oxidoreductase
   3-Hydroxy-OPC8-CoA + NAD+ ⇌ 3-Oxo-OPC8-CoA + H+ + NADH  (cytosol)
   Genes: HMPREF1086_RS15215

Subsystem: Fatty acid biosynthesis